Pathway: Sulfur relay system - Streptococcus salivarius 57.I
KEGG pathway stf04122
Organism: Streptococcus salivarius 57.I (Prokaryotes > Bacteria > Bacilli > Streptococcus)
Projected from a reference pathway through KEGG orthologs, so not all of it need apply to this organism.
Class: Genetic Information Processing > Folding, sorting and degradation

Interactions and regulation (reference wiring, genes placed by orthology)
- Key: -> activation, -| inhibition, => induced expression, =| repressed expression, --- binding, -+- dissociation, ..> indirect effect, -/- lost interaction, ... state change.
- iscS -> thiI

Genes
- iscS (Ssal_00615): cysteine desulfurase [K04487; EC 2.8.1.7]
- iscS (Ssal_01786): cysteine desulfurase [K04487; EC 2.8.1.7]
- mnmA (Ssal_00023): tRNA (5-methylaminomethyl-2-thiouridylate)-methyltransferase [K00566; EC 2.8.1.13]
- thiI (Ssal_01784): thiamine biosynthesis/tRNA modification protein ThiI [K03151; EC 2.8.1.4]
